Carotenoid biosynthesis in an organism or community that the file does not name
Subsystem of FNEB7-bin-1_model_KBase_model (celawson87/reverseEcology), a genome-scale metabolic model of an organism or community that the file does not name. It holds 5 reactions and 2 genes.
The model file names no subsystems; reactions are grouped by the subsystem or pathway that their identifiers have in BiGG, VMH, KEGG or MetaCyc, so a group may be only a fragment of its pathway.

- 2 Geranylgeranyl diphosphate => PPi + H+ + Prephytoene diphosphate in the cytosol_0. Geranylgeranyl diphosphate geranylgeranyl diphosphate geranylgeranyltransferase (EC 2.5.1.32, 2.5.1.99), encoded by FNEB7-bin-1.genome.CDS.2849.
- Prephytoene diphosphate => PPi + H+ + 15-cis-Phytoene in the cytosol_0. prephytoene diphosphate geranylgeranyl diphosphate geranylgeranyltransferase (EC 2.5.1.32), encoded by FNEB7-bin-1.genome.CDS.2849.
- Prephytoene diphosphate => PPi + H+ + Phytoene in the cytosol_0. prephytoene diphosphate geranylgeranyl diphosphate geranylgeranyltransferase (EC 2.5.1.32), encoded by FNEB7-bin-1.genome.CDS.2849.
- Violaxanthin <=> Neoxanthin in the cytosol_0. violaxanthin-neoxanthin isomerase (epoxide-opening) (EC 5.3.99.9), encoded by FNEB7-bin-1.genome.CDS.2172.
- 9'-cis-Neoxanthin <=> 9-cis-Violaxanthin in the cytosol_0. violaxanthin neoxanthin isomerase epoxide opening (EC 5.3.99.9), encoded by FNEB7-bin-1.genome.CDS.2172.

Genes: FNEB7-bin-1.genome.CDS.2849, FNEB7-bin-1.genome.CDS.2172